One subsystem of AGORA2 Acinetobacter baumannii Naval 72, a genome-scale metabolic model of Acinetobacter baumannii Naval 72, version 2.01: 16 reactions and 14 genes.

- ATP + 2-deoxy-D-ribose => 2-deoxy-D-ribose 5-phosphate(2-) + ADP + H+ in the cytosol. Deoxyribokinase (EC 2.7.1.15), encoded by ACINNAV72_RS06500.
- Sedoheptulose 1,7-bisphosphate <=> Dihydroxyacetone phosphate + D-Erythrose 4-phosphate in the cytosol. Sedoheptulose 1,7-bisphosphate D-glyceraldehyde-3-phosphate-lyase (EC 4.1.2.13), encoded by ACINNAV72_RS05005.
- Glyceraldehyde 3-phosphate + Sedoheptulose 7-phosphate <=> D-Erythrose 4-phosphate + D-Fructose 6-phosphate in the cytosol. Transaldolase (EC 2.2.1.2), encoded by 903908.3.582_41.peg.
- D-Erythrose 4-phosphate + D-xylulose 5-phosphate(2-) <=> D-Fructose 6-phosphate + Glyceraldehyde 3-phosphate in the cytosol. Transketolase (EC 2.2.1.1), encoded by 903908.3.3195_43.peg or 903908.3.3196_44.peg or 903908.3.73_42.peg.
- 2-Dehydro-3-deoxy-D-gluconate 6-phosphate <=> Glyceraldehyde 3-phosphate + Pyruvate in the cytosol. 2-dehydro-3-deoxy-D-gluconate-6-phosphate (EC 4.1.2.14), encoded by 903908.3.1891_1.peg.
- alpha-D-Ribose 5-phosphate + D-xylulose 5-phosphate(2-) <=> Glyceraldehyde 3-phosphate + Sedoheptulose 7-phosphate in the cytosol. Transketolase (EC 2.2.1.1), encoded by 903908.3.3195_43.peg or 903908.3.3196_44.peg or 903908.3.73_42.peg.
- D-glucose [periplasm] + H2O [periplasm] + Ubiquinone-8 [cytosol] => D-gluconate [periplasm] + H+ [periplasm] + Ubiquinol-8 [cytosol]. Glucose dehydrogenase (ubiquinone-8 as acceptor), periplasmatic, no gene assigned.
- ATP + D-gluconate => 6-Phospho-D-gluconate + ADP + H+ in the cytosol. gluconokinase (EC 2.7.1.12), encoded by ACINNAV72_RS13835.
- 6-Phospho-D-gluconate => 2-Dehydro-3-deoxy-D-gluconate 6-phosphate + H2O in the cytosol. 6-phosphogluconate dehydratase (EC 4.2.1.12), encoded by 903908.3.1890_2.peg.
- beta D-glucose + Menaquinone 8 <=> Gluconolactone + Menaquinol 8 in the cytosol. beta-D-Glucose:quinone 1-oxoreductase (menaquinone), encoded by 903908.3.2812_17.peg.
- beta D-glucose + Ubiquinone-8 => Gluconolactone + Ubiquinol-8 in the cytosol. beta-D-Glucose:quinone 1-oxoreductase (ubiquinone), irreversible, encoded by 903908.3.2812_17.peg.
- alpha-D-Ribose 1-phosphate <=> alpha-D-Ribose 5-phosphate in the cytosol. Phosphopentomutase (EC 5.4.2.-, 5.4.2.2, 5.4.2.7), no gene assigned.
- ATP + alpha-D-Ribose 5-phosphate <=> AMP + H+ + 5-Phospho-alpha-D-ribose 1-diphosphate in the cytosol. Phosphoribosylpyrophosphate Synthetase (EC 2.7.6.1), encoded by ACINNAV72_RS06245 or ACINNAV72_RS17055.
- alpha-D-Ribose 5-phosphate <=> D-ribulose 5-phosphate(2-) in the cytosol. Ribose-5-Phosphate Isomerase (EC 5.3.1.6), encoded by 903908.3.397_39.peg.
- D-ribulose 5-phosphate(2-) <=> D-xylulose 5-phosphate(2-) in the cytosol. Ribulose 5-Phosphate 3-Epimerase (EC 5.1.3.1), encoded by ACINNAV72_RS16415.
- ATP + D-ribose => ADP + H+ + alpha-D-Ribose 5-phosphate in the cytosol. Ribokinase (EC 2.7.1.15), encoded by ACINNAV72_RS06500.

Genes: ACINNAV72_RS06500, 903908.3.1891_1.peg, 903908.3.1890_2.peg, ACINNAV72_RS05005, ACINNAV72_RS13835, 903908.3.2812_17.peg, ACINNAV72_RS06245, ACINNAV72_RS17055, ACINNAV72_RS16415, 903908.3.397_39.peg, 903908.3.582_41.peg, 903908.3.3195_43.peg, 903908.3.3196_44.peg, 903908.3.73_42.peg

Subsystem: Pentose phosphate pathway